One subsystem of SRR22360821_bin.11 (ParkinsonLab/Chicken_microbiome), a genome-scale metabolic model of an organism or community that the file does not name: 6 reactions and 5 genes.

1. Phosphoenolpyruvate:UDP-N-acetyl-D-glucosamine 1-carboxyvinyl-transferase, EC 2.5.1.7
   Phosphoenolpyruvate + UDP-N-acetylglucosamine => Phosphate + UDP-N-acetylglucosamine enolpyruvate  (cytosol)
   Genes: k141_109381_3187_1958

2. UDP-N-acetylmuramate:L-alanine ligase (ADP-forming), EC 6.3.2.8
   ATP + L-Alanine + UDP-MurNAc => H+ + ADP + Phosphate + UDP-N-acetylmuramoyl-L-alanine  (cytosol)
   Genes: k141_114043_2608_3918

3. UDP-N-acetylmuramoyl-L-alanine:D-glutamate ligase(ADP-forming), EC 6.3.2.9
   ATP + D-Glutamate + UDP-N-acetylmuramoyl-L-alanine => H+ + ADP + Phosphate + UDP-N-acetylmuramoyl-L-alanyl-D-glutamate  (cytosol)
   Genes: k141_109381_5874_4522

4. UDP-N-acetylmuramoyl-L-alanyl-D-glutamate:(L)-meso-2,6-diaminoheptanedioate gamma-ligase (ADP-forming), EC 6.3.2.13
   ATP + meso-2,6-Diaminopimelate + UDP-N-acetylmuramoyl-L-alanyl-D-glutamate => H+ + ADP + Phosphate + UDP-N-acetylmuramoyl-L-alanyl-D-gamma-glutamyl-meso-2-6-diaminopimelate  (cytosol)
   Genes: k141_32710_4896_6302

5. UDP-N-acetyl-D-glucosamine:undecaprenyl-diphospho-N-acetylmuramoyl-L-alanyl-gamma-D-glutamyl-meso-2,6-diaminopimeloyl-D-alanyl-D-alanine 4-beta-N-acetylglucosaminlytransferase, EC 2.4.1.227
   UDP-N-acetylglucosamine + Undecaprenyl-diphospho-N-acetylmuramoyl-L-alanyl-D-glutamyl-meso-2-6-diaminopimeloyl-D-alanyl-D-alanine <=> UDP + Undecaprenyl-diphospho-N-acetylmuramoyl--N-acetylglucosamine-L-ala-D-glu-meso-2-6-diaminopimeloyl-D-ala-D-ala  (cytosol)
   Genes: k141_21731_2645_1692

6. UDP-N-acetyl-D-glucosamine:N-acetyl-alpha-D-muramyl(oyl-L-Ala-gamma-D-Glu-L-Lys-D-Ala-D-Ala)-diphosphoundecaprenol 4-beta-N-acetylglucosaminlytransferase, EC 2.4.1.227
   UDP-N-acetylglucosamine + MurAc(oyl-L-Ala-D-gamma-Glu-L-Lys-D-Ala-D-Ala)-diphospho- undecaprenol <=> UDP + Undecaprenyl-diphospho-N-acetylmuramoyl-(N-acetylglucosamine)-L-alanyl-gamma-D-glutamyl-L-lysyl-D-alanyl-D-alanine  (cytosol)
   Genes: k141_21731_2645_1692

Genes: k141_109381_3187_1958, k141_109381_5874_4522, k141_32710_4896_6302, k141_114043_2608_3918, k141_21731_2645_1692

Subsystem: PEPTIDOGLYCANSYN-PWY2